AGORA 1.03 Citrobacter koseri ATCC BAA-895: Inositol phosphate metabolism
Organism: Citrobacter koseri ATCC BAA-895
8 reactions and 5 genes.

1. 2-Inosose dehydratase, EC 4.2.1.44
   2-Inosose -> D-2,3-Diketo 4-deoxy-epi-inositol + H2O  (cytosol)
   Genes: 6666666.58943.peg.3437

2. D-2,3-Diketo 4-deoxy-epi-inositol dehydratase, EC 3.7.1
   D-2,3-Diketo 4-deoxy-epi-inositol + H2O -> 2-deoxy-5-keto-D-gluconic acid + H+  (cytosol)
   Genes: 6666666.58943.peg.3444

3. 5-deoxy-glucuronate isomerase (EC 5.3.1.-)
   5-Deoxy glucuronic acid <-> 2-deoxy-5-keto-D-gluconic acid  (cytosol)
   Genes: 6666666.58943.peg.3436

4. 2-Deoxy-5-Keto-D-gluconate kinase, EC 2.7.1.92
   ATP + 2-deoxy-5-keto-D-gluconic acid -> ADP + 6-phosphonato-5-dehydro-2-deoxy-D-gluconate(3-) + H+  (cytosol)
   Genes: 6666666.58943.peg.3436 and 6666666.58943.peg.3438

5. D-2,3-Dikety 4-deoxy-epi-inisitol dehydratase
   D-2,3-Diketo 4-deoxy-epi-inositol + H2O -> 5-Deoxy glucuronic acid + H+  (cytosol)
   Genes: 6666666.58943.peg.3444

6. Myo-Inositol 1-Phosphatase, EC 3.1.3.25
   H2O + 1D-myo-inositol 1-phosphate(2-) -> myo-inositol + phosphate  (cytosol)
   Genes: 6666666.58943.peg.211

7. Myo-Inositol 3-Phosphatase, EC 3.1.3.25
   H2O + 1D-myo-inositol 3-phosphate(2-) -> myo-inositol + phosphate  (cytosol)
   Genes: 6666666.58943.peg.211

8. Myo-Inositol 4-Phosphatase, EC 3.1.3.25
   H2O + 1D-myo-inositol 4-phosphate(2-) -> myo-inositol + phosphate  (cytosol)
   Genes: 6666666.58943.peg.211